One subsystem of AGORA2 Helicobacter pylori Hp P 11b, a genome-scale metabolic model of Helicobacter pylori Hp P 11b, version 2.01: 19 reactions and 17 genes.
Reactions are grouped by the subsystem they have in other AGORA2 strains.

1. arabinose isomerase, EC 5.3.1.3
   D-Arabinose <-> D-ribulose  (cytoplasm)

2. D-ribulokinase (reversible), EC 2.7.1.16, 2.7.1.47
   ATP + D-ribulose <-> ADP + H+ + D-ribulose 5-phosphate(2-)  (cytoplasm)
   Genes: AYS50_RS00930 or WP_000733557.1

3. Ribulose 5-Phosphate 3-Epimerase, EC 5.1.3.1
   D-ribulose 5-phosphate(2-) <-> D-xylulose 5-phosphate(2-)  (cytoplasm)
   Genes: AYS50_RS07585 or WP_000861428.1

4. D-xylulose-5-phosphate:thiamin diphosphate glycolaldehydetransferase
   H+ + Thiamine diphosphate + D-xylulose 5-phosphate(2-) <-> alpha,beta-Dihydroxyethyl-ThDP + Glyceraldehyde 3-phosphate  (cytoplasm)
   Genes: WP_001883169.1

5. Transaldolase, EC 2.2.1.2
   Glyceraldehyde 3-phosphate + Sedoheptulose 7-phosphate <-> D-Erythrose 4-phosphate + D-Fructose 6-phosphate  (cytoplasm)
   Genes: 992106.3.1490_41.peg

6. Sedoheptulose 1,7-bisphosphate D-glyceraldehyde-3-phosphate-lyase, EC 4.1.2.13
   Sedoheptulose 1,7-bisphosphate <-> Dihydroxyacetone phosphate + D-Erythrose 4-phosphate  (cytoplasm)
   Genes: AYS50_RS01265

7. Transketolase, EC 2.2.1.1
   D-Erythrose 4-phosphate + D-xylulose 5-phosphate(2-) <-> D-Fructose 6-phosphate + Glyceraldehyde 3-phosphate  (cytoplasm)
   Genes: 992106.3.467_42.peg

8. Transketolase, EC 2.2.1.1
   alpha-D-Ribose 5-phosphate + D-xylulose 5-phosphate(2-) <-> Glyceraldehyde 3-phosphate + Sedoheptulose 7-phosphate  (cytoplasm)
   Genes: 992106.3.467_42.peg

9. beta-D-Glucose-6-phosphateNADP+ 1-oxoreductase, EC 1.1.1.49
   beta-D-glucose 6-phosphate + NADP+ <-> 6-phospho-D-glucono-1,5-lactone + H+ + NADPH  (cytoplasm)
   Genes: 992106.3.783_46.peg

10. Glucose 6-Phosphate Dehydrogenase, EC 1.1.1.363, 1.1.1.49
   D-Glucose 6-phosphate + NADP+ <-> 6-phospho-D-glucono-1,5-lactone + H+ + NADPH  (cytoplasm)
   Genes: 992106.3.783_46.peg

11. 6-Phosphogluconolactonase, EC 3.1.1.31
   6-phospho-D-glucono-1,5-lactone + H2O -> 6-Phospho-D-gluconate + H+  (cytoplasm)
   Genes: 992106.3.782_31.peg

12. 6-phosphogluconate dehydratase, EC 4.2.1.12
   6-Phospho-D-gluconate -> 2-Dehydro-3-deoxy-D-gluconate 6-phosphate + H2O  (cytoplasm)
   Genes: 992106.3.784_2.peg

13. 2-dehydro-3-deoxy-phosphogluconate aldolase, EC 4.1.2.14
   2-Dehydro-3-deoxy-D-gluconate 6-phosphate -> Glyceraldehyde 3-phosphate + Pyruvate  (cytoplasm)

14. Glucose dehydrogenase (ubiquinone-8 as acceptor), periplasmatic
   D-glucose [periplasm] + H2O [periplasm] + Ubiquinone-8 [cytoplasm] -> D-gluconate [periplasm] + H+ [periplasm] + Ubiquinol-8 [cytoplasm]

15. gluconokinase, EC 2.7.1.12
   ATP + D-gluconate -> 6-Phospho-D-gluconate + ADP + H+  (cytoplasm)

16. ATP:Sedoheptulose 1-Phosphotransferase, EC 2.7.1.3
   Sedoheptulose + ATP <-> Sedoheptulose 1-phosphate + ADP + H+  (cytoplasm)
   Genes: WP_025445406.1 or WP_025445398.1

17. Phosphopentomutase, EC 5.4.2.-, 5.4.2.2, 5.4.2.7
   alpha-D-Ribose 1-phosphate <-> alpha-D-Ribose 5-phosphate  (cytoplasm)
   Genes: WP_001172211.1 or AYS50_RS06385

18. Phosphoribosylpyrophosphate Synthetase, EC 2.7.6.1
   ATP + alpha-D-Ribose 5-phosphate <-> AMP + H+ + 5-Phospho-alpha-D-ribose 1-diphosphate  (cytoplasm)
   Genes: WP_001877936.1 or AYS50_RS04540

19. 2-Deoxy-D-Ribose 1-Phosphate 1, 5-Phosphomutase Ec:5.4.2.7
   2-Deoxy-D-ribose 1-phosphate <-> 2-deoxy-D-ribose 5-phosphate(2-)  (cytoplasm)
   Genes: WP_001172211.1 or AYS50_RS06385

Subsystem: Pentose phosphate pathway